One subsystem of PlantCoreMetabolism v1.3.0 (cropsinsilico/tissue-specific-FBA-models), a genome-scale metabolic model of an organism or community that the file does not name: 3 reactions.

1. ACETYL-COA-CARBOXYLTRANSFER-RXN:Acetyl-CoA carboxylase, EC 6.4.1.2
   ACETYL-COA + 0.1 aATP + H2CO3 + 0.9 ATP => Pi + 0.8 ADP + 0.2 aADP + MALONYL-COA + 0.9 H+  (plastid)

2. MALONYL-COA-ACP-TRANSACYL-RXN:[Acyl-carrier protein] S-malonyltransferase, EC 2.3.1.39
   MALONYL-COA + ACP => MALONYL_ACP + CO-A  (plastid)

3. 2.3.1.180-RXN:Beta-ketoacyl-acyl-carrier-protein synthase III
   H+ + ACETYL-COA + MALONYL_ACP => Acetoacetyl_ACPs + CO-A + CARBON-DIOXIDE  (plastid)

Subsystem: fatty acid biosynthesis initiation I